Pathway: Polyketide sugar unit biosynthesis - Cellvibrio sp. PSBB023
KEGG pathway ceb00523
Organism: Cellvibrio sp. PSBB023 (Prokaryotes > Bacteria > other Gammaproteobacteria > Cellvibrio)
Derived from the reference map by orthology, which does not show that the pathway is active here.
Class: Metabolism > Metabolism of terpenoids and polyketides

## dTDP-L-Rha biosynthesis, Glc-1P => dTDP-L-Rha (module M00793, complete in this genome)
1. D-Glucose 1-phosphate => dTDP-glucose. dTTP + D-Glucose 1-phosphate <=> Diphosphate + dTDP-glucose (R02328, EC 2.7.7.24). Catalysed by glucose-1-phosphate thymidylyltransferase: B0D95_15760.
2. dTDP-glucose => dTDP-4-oxo-6-deoxy-D-glucose. dTDP-glucose <=> dTDP-4-oxo-6-deoxy-D-glucose + H2O (R06513, EC 4.2.1.46). Catalysed by dTDP-glucose 4,6-dehydratase: B0D95_15765.
3. dTDP-4-oxo-6-deoxy-D-glucose <=> dTDP-4-dehydro-beta-L-rhamnose (R06514, EC 5.1.3.13). Catalysed by dTDP-4-dehydrorhamnose 3,5-epimerase: B0D95_15750.
4. dTDP-4-dehydro-beta-L-rhamnose => dTDP-L-rhamnose. dTDP-L-rhamnose + NADP+ <=> dTDP-4-dehydro-beta-L-rhamnose + NADPH + H+ (R02777, EC 1.1.1.133). Catalysed by dTDP-4-dehydrorhamnose reductase: B0D95_15755, B0D95_18235.

## Modules complete in this genome
  dTDP-L-Rha biosynthesis, Glc-1P => dTDP-L-Rha (M00793)
